Pathway: Glycerolipid metabolism - Nocardioides sp. QY071
KEGG pathway nocq00561
Organism: Nocardioides sp. QY071 (Prokaryotes > Bacteria > Actinomycetota > Nocardioides)
Projected from a reference pathway through KEGG orthologs, so not all of it need apply to this organism.
Only part of this genome's gene assignments is listed here.
Class: Metabolism > Lipid metabolism

[Reactions]
* Glycerol => sn-Glycerol 3-phosphate. ATP + Glycerol <=> ADP + sn-Glycerol 3-phosphate (R00847, EC 2.7.1.30). Catalysed by glycerol kinase: glpK (QI633_13750).
